Inositol phosphate metabolism in Escherichia coli P0304777 2
Subsystem of AGORA2 Escherichia coli P0304777 2, a genome-scale metabolic model of Escherichia coli P0304777 2, version 2.01. It holds 3 reactions and 1 gene.

1. Myo-Inositol 1-Phosphatase, EC 3.1.3.25
   H2O + 1D-myo-inositol 1-phosphate(2-) -> myo-inositol + phosphate  (cytosol)
   Genes: ECP03047772_RS15365

2. Myo-Inositol 3-Phosphatase, EC 3.1.3.25
   H2O + 1D-myo-inositol 3-phosphate(2-) -> myo-inositol + phosphate  (cytosol)
   Genes: ECP03047772_RS15365

3. Myo-Inositol 4-Phosphatase, EC 3.1.3.25
   H2O + 1D-myo-inositol 4-phosphate(2-) -> myo-inositol + phosphate  (cytosol)
   Genes: ECP03047772_RS15365